# 3α,5α,7β,17α,21α,25α-hexahydroxy-Isolithocholate secondary bile acid biosynthesis (hdh operon) (SMP0690144)

Organism: Escherichia coli
Category: Metabolite Pathway / Metabolic
Propagated by homology from SMP0650357

## Summary
The biosynthesis of ursocholic acid, a secondary bile acid, is closely associated with the enzymatic activities encoded by the hdh operon in Clostridium absonum. This operon includes two contiguous genes: hdhA, encoding the 7α-hydroxysteroid dehydrogenase (7α-HSDH), and hdhB, coding for the 7β-hydroxysteroid dehydrogenase (7β-HSDH). The process begins with the enzyme 7α-HSDH, which catalyzes the oxidation of cholic acid (CA) at the 7α-hydroxy position, converting it into a 7-keto intermediate. Subsequently, the 7β-HSDH reduces this keto intermediate, but in a stereoselective manner that introduces a 7β-hydroxy group, resulting in the formation of ursocholic acid. The operon appears to be co-regulated, facilitating a coordinated response to bile acids, with promoter and regulatory sequences identified upstream of hdhA and hdhB. The biosynthetic pathway mediated by this operon exemplifies a stereospecific transformation that alters the aromatic configuration of bile acids, enabling bacteria like C. absonum to produce functionally diverse secondary bile acids such as ursocholic acid, which play pivotal roles in host-microbiome interactions and possess potential therapeutic properties.